One subsystem of 1720313.0 (lanl/friendlyNets), a genome-scale metabolic model of Bittarella massiliensis (ex Durand et al. 2017): 51 reactions and 70 genes.
The model file names no subsystems; reactions are grouped by the subsystem or pathway that their identifiers have in BiGG, VMH, KEGG or MetaCyc, so a group may be only a fragment of its pathway.

- AICAR + PPi + H+ ⇌ 5-Amino-4-imidazolecarboxyamide + PRPP in the cytosol. 1-(5'-Phosphoribosyl)-5-amino-4-imidazolecarboxamide:pyrophosphate phosphoribosyltransferase (EC 2.4.2.7), encoded by WP_021659837.1.
- PRPP + HYXN → PPi + H+ + IMP in the cytosol. IMP:diphosphate phospho-D-ribosyltransferase (EC 2.4.2.8), encoded by WP_044992738.1.
- H2O + IMP → Phosphate + Inosine in the cytosol. Inosine 5'-monophosphate phosphohydrolase (EC 3.1.3.5, 3.1.3.99), encoded by WP_021658095.1 or WP_021658727.1.
- Phosphate + Inosine ⇌ Ribose 1-phosphate + HYXN in the cytosol. inosine:phosphate alpha-D-ribosyltransferase (EC 2.4.2.1, 2.4.2.15), encoded by WP_044992692.1 or WP_192926643.1 or WP_044992808.1 or WP_059003122.1.
- H2O + Inosine ⇌ D-Ribose + HYXN in the cytosol. Inosine ribohydrolase (EC 3.2.2.1, 3.2.2.2, 3.2.2.8), encoded by WP_021659375.1 or WP_073261067.1 or WP_243148028.1 or WP_044993166.1 or WP_021660219.1 or WP_243148026.1 or WP_243148081.1 or WP_161222339.1 or WP_021658119.1 or WP_021660977.1 or WP_021660725.1 or WP_081693038.1 or WP_243148116.1 or WP_243148117.1 or WP_243148120.1 or WP_021660363.1 or WP_073261198.1 or WP_161222321.1 or WP_021660404.1 or WP_021661412.1 or WP_052537604.1 or WP_021660648.1 or WP_021660220.1 or WP_021659660.1 or WP_161213348.1 or WP_243148080.1 or WP_052537671.1 or WP_021660615.1 or WP_021661051.1 or WP_161213573.1 or WP_161222296.1 or WP_021660521.1 or WP_073261125.1 or WP_021660867.1 or WP_021660097.1 or WP_073261120.1 or WP_044992055.1 or WP_021660647.1.
- Adenosine + H2O ⇌ D-Ribose + Adenine in the cytosol. Adenosine ribohydrolase (EC 3.2.2.1, 3.2.2.7, 3.2.2.8), encoded by WP_021659375.1.
- Xanthosine + H2O ⇌ XAN + D-Ribose in the cytosol. Xanthosine ribohydrolase (EC 3.2.2.1, 3.2.2.8), encoded by WP_073261067.1 or WP_243148028.1 or WP_044993166.1 or WP_021660219.1 or WP_243148026.1 or WP_243148081.1 or WP_161222339.1 or WP_021658119.1 or WP_021660977.1 or WP_021660725.1 or WP_081693038.1 or WP_243148116.1 or WP_243148117.1 or WP_243148120.1 or WP_021660363.1 or WP_073261198.1 or WP_161222321.1 or WP_021660404.1 or WP_021661412.1 or WP_052537604.1 or WP_021660648.1 or WP_021660220.1 or WP_021659660.1 or WP_161213348.1 or WP_243148080.1 or WP_052537671.1 or WP_021660615.1 or WP_021661051.1 or WP_161213573.1 or WP_161222296.1 or WP_021660521.1 or WP_073261125.1 or WP_021660867.1 or WP_021660097.1 or WP_073261120.1 or WP_044992055.1 or WP_021660647.1.
- H2O + Guanosine ⇌ D-Ribose + Guanine in the cytosol. Guanosine ribohydrolase (EC 3.2.2.1, 3.2.2.8), encoded by WP_073261067.1 or WP_243148028.1 or WP_044993166.1 or WP_021660219.1 or WP_243148026.1 or WP_243148081.1 or WP_161222339.1 or WP_021658119.1 or WP_021660977.1 or WP_021660725.1 or WP_081693038.1 or WP_243148116.1 or WP_243148117.1 or WP_243148120.1 or WP_021660363.1 or WP_073261198.1 or WP_161222321.1 or WP_021660404.1 or WP_021661412.1 or WP_052537604.1 or WP_021660648.1 or WP_021660220.1 or WP_021659660.1 or WP_161213348.1 or WP_243148080.1 or WP_052537671.1 or WP_021660615.1 or WP_021661051.1 or WP_161213573.1 or WP_161222296.1 or WP_021660521.1 or WP_073261125.1 or WP_021660867.1 or WP_021660097.1 or WP_073261120.1 or WP_044992055.1 or WP_021660647.1.
- Phosphate + Guanosine ⇌ Guanine + Ribose 1-phosphate in the cytosol. guanosine:phosphate alpha-D-ribosyltransferase (EC 2.4.2.1, 2.4.2.15), encoded by WP_044992692.1 or WP_192926643.1 or WP_044992808.1 or WP_059003122.1.
- PRPP + Guanine → PPi + H+ + GMP in the cytosol. GMP:diphosphate 5-phospho-alpha-D-ribosyltransferase (EC 2.4.2.22, 2.4.2.7, 2.4.2.8), encoded by WP_044992738.1.
- GMP + H2O → Guanosine + Phosphate in the cytosol. Guanosine 5'-monophosphate phosphohydrolase (EC 3.1.3.5), encoded by WP_021658727.1 or WP_021658095.1.
- ATP + H+ + GMP ⇌ ADP + GDP in the cytosol. ATP:GMP phosphotransferase (EC 2.7.4.8), encoded by WP_044992063.1.
- Phosphate + Deoxyguanosine ⇌ Guanine + deoxyribose-1-phosphate in the cytosol. Deoxyguanosine:orthophosphate ribosyltransferase (EC 2.4.2.1, 2.4.2.4), encoded by WP_044992692.1 or WP_192926643.1 or WP_044992808.1 or WP_059003122.1.
- Deoxyadenosine + Phosphate ⇌ Adenine + deoxyribose-1-phosphate in the cytosol. Deoxyadenosine:orthophosphate ribosyltransferase (EC 2.4.2.1), encoded by WP_044992692.1 or WP_192926643.1 or WP_044992808.1 or WP_059003122.1.
- H2O + H+ + Adenine → NH3 + HYXN in the cytosol. Adenine aminohydrolase (EC 3.5.4.2), encoded by WP_161213591.1 or WP_243148967.1.
- Deoxyinosine + Phosphate ⇌ HYXN + deoxyribose-1-phosphate in the cytosol. Deoxyinosine:orthophosphate ribosyltransferase (EC 2.4.2.1, 2.4.2.4), encoded by WP_044992692.1 or WP_192926643.1 or WP_044992808.1 or WP_059003122.1.
- PRPP + Adenine → PPi + AMP + H+ in the cytosol. AMP:diphosphate phospho-D-ribosyltransferase (EC 2.4.2.7, 2.4.2.8), encoded by WP_021659837.1.
- Phosphate + Adenosine ⇌ Adenine + Ribose 1-phosphate in the cytosol. Adenosine:phosphate alpha-D-ribosyltransferase (EC 2.4.2.1), encoded by WP_044992692.1 or WP_192926643.1 or WP_044992808.1 or WP_059003122.1.
- Phosphate + Xanthosine ⇌ XAN + Ribose 1-phosphate in the cytosol. Xanthosine:orthophosphate ribosyltransferase (EC 2.4.2.-, 2.4.2.1), encoded by WP_044992692.1 or WP_192926643.1 or WP_044992808.1 or WP_059003122.1.
- PRPP + XAN → PPi + H+ + XMP in the cytosol. XMP:pyrophosphate phosphoribosyltransferase (EC 2.4.2.22, 2.4.2.8), encoded by WP_021658896.1.
- L-Glutamine + H2O + ATP + XMP → PPi + AMP + L-Glutamate + 3 H+ + GMP in the cytosol. Xanthosine-5'-phosphate:L-glutamine amido-ligase (AMP-forming) (EC 6.3.5.2), encoded by WP_044992577.1 or WP_044992577.1 or WP_021660773.1.
- H2O + XMP → Phosphate + Xanthosine in the cytosol. Xanthosine 5'-phosphate phosphohydrolase (EC 3.1.3.5), encoded by WP_021658727.1 or WP_021658095.1.
- H2O + NAD + IMP ⇌ NADH + H+ + XMP in the cytosol. IMP:NAD+ oxidoreductase (EC 1.1.1.205), encoded by WP_044992908.1.
- XTP + H2O → XMP + PPi + 2 H+ in the cytosol. XTP pyrophosphohydrolase (EC 3.6.1.-, 3.6.1.19, 3.6.1.66), encoded by WP_243147970.1.
- Guanosine 3',5'-bis(diphosphate) + H2O → GDP + PPi in the cytosol. guanosine-3',5'-bis(diphosphate) 3'-diphosphohydrolase (EC 3.1.7.2), encoded by WP_021660506.1.
- ITP + H2O → PPi + 2 H+ + IMP in the cytosol. Inosine 5'-triphosphate pyrophosphohydrolase (EC 3.6.1.-, 3.6.1.19, 3.6.1.8), encoded by WP_243147970.1.
- ATP + AMP + H+ ⇌ 2 ADP in the cytosol. ATP:AMP phosphotransferase (EC 2.7.4.3), encoded by WP_021659696.1.
- GTP + trdrd → H2O + dGTP + trdox in the cytosol. 2'-Deoxyguanosine 5'-triphosphate:oxydized-thioredoxin 2'-oxidoreductase (EC 1.17.4.2), encoded by WP_021659856.1.
- dGTP + Pyruvate ⇌ dGDP + Phosphoenolpyruvate + H+ in the cytosol. dGTP:pyruvate 2-O-phosphotransferase (EC 2.7.1.40), encoded by WP_021658928.1.
- Pyruvate + dATP ⇌ Phosphoenolpyruvate + H+ + dADP in the cytosol. dATP:pyruvate 2-O-phosphotransferase (EC 2.7.1.40), encoded by WP_021658928.1.
- dAMP + ATP + H+ ⇌ ADP + dADP in the cytosol. ATP:dAMP phosphotransferase (EC 2.7.4.11, 2.7.4.3), encoded by WP_021659696.1.
- ATP + H+ + dGMP ⇌ ADP + dGDP in the cytosol. ATP:(d)GMP phosphotransferase (EC 2.7.4.12, 2.7.4.8), encoded by WP_044992063.1.
- H2O + dGTP → PPi + 2 H+ + dGMP in the cytosol. 2'-Deoxyguanosine 5'-triphosphate diphosphohydrolase (EC 3.6.1.-, 3.6.1.19), encoded by WP_052537626.1.
- dGMP + H2O → Deoxyguanosine + Phosphate in the cytosol. 2'-Deoxyguanosine 5'-monophosphate phosphohydrolase (EC 3.1.3.5), encoded by WP_021658727.1 or WP_021658095.1.
- H2O + AMP → Phosphate + Adenosine in the cytosol. Adenosine 5'-monophosphate phosphohydrolase (EC 3.1.3.5), encoded by WP_021658095.1.
- H2O + H+ + Adenosine → NH3 + Inosine in the cytosol. Adenosine aminohydrolase (EC 3.5.4.4), encoded by WP_021659346.1.
- ADPribose + H2O → AMP + 2 H+ + ribose-5-phosphate in the cytosol. ADPribose ribophosphohydrolase (EC 3.6.1.-, 3.6.1.13, 3.6.1.21), encoded by WP_021658309.1.
- Pyruvate + GTP → GDP + Phosphoenolpyruvate + H+ in the cytosol. GTP:pyruvate 2-O-phosphotransferase (EC 2.7.1.40), encoded by WP_021658928.1.
- ATP + GTP → Guanosine 5'-triphosphate,3'-diphosphate + AMP + 2 H+ in the cytosol. ATP:GTP 3'-diphosphotransferase (EC 2.7.6.5), encoded by WP_021660506.1.
- ATP → cAMP + PPi + H+ in the cytosol. ATP diphosphate-lyase (cyclizing; 3',5'-cyclic-AMP-forming) (EC 4.6.1.1), encoded by WP_002586623.1 or WP_073261055.1.
- 2',3'-Cyclic AMP + H2O → 3'-AMP + H+ in the cytosol. 2',3'-Cyclic AMP 3'-nucleotidohydrolase (EC 3.1.4.16), encoded by WP_161213257.1.
- 2',3'-Cyclic GMP + H2O → Gp + H+ in the cytosol. 2',3'-Cyclic GMP 3'-nucleotidohydrolase (EC 3.1.4.16), encoded by WP_161213257.1.
- H2O + GTP → Phosphate + GDP + H+ in the cytosol. GTP phosphohydrolase (vesicle-releasing) (EC 3.6.1.15, 3.6.1.5, 3.6.5.1), encoded by WP_021657933.1 or WP_021658611.1.
- H2O + dAMP → Phosphate + Deoxyadenosine in the cytosol. 2'-Deoxyadenosine 5'-monophosphate phosphohydrolase (EC 3.1.3.5), encoded by WP_021658727.1 or WP_021658095.1.
- H2O + H+ + Deoxyadenosine → NH3 + Deoxyinosine in the cytosol. Deoxyadenosine aminohydrolase (EC 3.5.4.4), encoded by WP_021659346.1.
- H2O + GTP → PPi + 2 H+ + GMP in the cytosol. GTP diphosphohydrolase (diphosphate-forming) (EC 3.6.1.19, 3.6.1.8), encoded by WP_052537626.1.
- GDP + trdrd → H2O + dGDP + trdox in the cytosol. 2'-Deoxyguanosine 5'-diphosphate:oxidized-thioredoxin 2'-oxidoreductase (EC 1.17.4.1), encoded by WP_021661244.1 or WP_044992510.1 or WP_021658036.1 or WP_021661409.1.
- H2O + ATP → PPi + AMP + 2 H+ in the cytosol. ATP diphosphohydrolase (diphosphate-forming) (EC 3.6.1.8), encoded by WP_052537626.1.
- dITP + H2O → dIMP + PPi + 2 H+ in the cytosol. 2'-Deoxyinosine-5'-triphosphate pyrophosphohydrolase (EC 3.6.1.-, 3.6.1.19), encoded by WP_243147970.1.
- ATP + trdrd → H2O + dATP + trdox in the cytosol. 2'-Deoxyadenosine 5'-triphosphate:oxydized-thioredoxin 2'-oxidoreductase (EC 1.17.4.2), encoded by WP_021659856.1.
- 5-Hydroxy-2-oxo-4-ureido-2,5-dihydro-1H-imidazole-5-carboxylate → (R)-Allantoin + CO2 in the cytosol. rxn04457, no gene assigned.

Subsystem: Purine metabolism